One subsystem of Path2Models BMID000000141192, a genome-scale metabolic model of Lactobacillus casei (strain Zhang): 10 reactions and 12 genes.
The model assigns no subsystems; reactions are grouped by the KEGG pathway of their KEGG reaction, so a group may be only a fragment of its pathway. Arrows are two-way because the pipeline did not curate directions.

1. ATP:(R)-glycerate 3-phosphotransferase, EC 2.7.1.31
   H(+) + 3-phospho-D-glycerate + ADP <=> D-glycerate + ATP  (intracellular)
   Genes: LCAZH_0392

2. UDPglucose:1,2-diacylglycerol 3-D-glucosyltransferase, EC 2.4.1.157
   H(+) + UDP + 3-D-Glucosyl-1,2-diacylglycerol <=> UDP-D-glucose(2-) + 1,2-diacyl-sn-glycerol  (intracellular)
   Genes: LCAZH_0804

3. ATP:1,2-diacylglycerol 3-phosphotransferase, EC 2.7.1.107
   H(+) + a 1,2-diacylglycerol-3-phosphate + ADP <=> ATP + 1,2-diacyl-sn-glycerol  (intracellular)
   Genes: LCAZH_1503

4. 1,2-diacyl-sn-glycerol 3-phosphate phosphohydrolase, EC 3.1.3.4, 3.1.3.81
   1,2-diacyl-sn-glycerol + phosphate <=> a 1,2-diacylglycerol-3-phosphate + H2O  (intracellular)
   Genes: LCAZH_1503

5. acyl-CoA:1-acyl-sn-glycerol-3-phosphate 2-O-acyltransferase, EC 2.3.1.51
   a 1,2-diacylglycerol-3-phosphate + CoA <=> 1-acyl-sn-glycerol 3-phosphate + acyl-CoA  (intracellular)
   Genes: LCAZH_1577

6. acyl-CoA:sn-glycerol-3-phosphate 1-O-acyltransferase, EC 2.3.1.15
   CoA + 1-acyl-sn-glycerol 3-phosphate <=> acyl-CoA + sn-glycerol 3-phosphate(2-)  (intracellular)
   Genes: LCAZH_1393 or LCAZH_1603

7. ATP:glycerol 3-phosphotransferase, EC 2.7.1.30
   H(+) + sn-glycerol 3-phosphate(2-) + ADP <=> ATP + alditol  (intracellular)
   Genes: LCAZH_0594 or LCAZH_2627

8. sn-glycerol-3-phosphate phosphohydrolase, EC 3.1.3.21
   H2O + sn-glycerol 3-phosphate(2-) <=> alditol + phosphate  (intracellular)
   Genes: LCAZH_0594 or LCAZH_2627

9. ATP:glycerone phosphotransferase, EC 2.7.1.29
   H(+) + ADP + glycerone phosphate <=> ATP + glycerone  (intracellular)
   Genes: LCAZH_0453 or LCAZH_0454

10. Digalactosyl-diacylglycerol galactohydrolase, EC 3.2.1.22
   3-[alpha-D-galactosyl-(1->6)-beta-D-galactosyl]-1,2-diacyl-sn-glycerol + H2O <=> D-galactopyranose + 1,2-diacyl-3-beta-D-galactosyl-sn-glycerol  (intracellular)
   Genes: LCAZH_0992 or LCAZH_2042

Subsystem: Glycerolipid metabolism